Xenobiotics metabolism in Enterococcus faecalis ERV62
Subsystem of AGORA2 Enterococcus faecalis ERV62, a genome-scale metabolic model of Enterococcus faecalis ERV62, version 2.01. It holds 32 reactions and 29 genes.

1. 5-Amino-4-imidazole carboxylate synthase
   5-Aminoimidazole + Carbon dioxide ⇌ 4-Amino-5-imidazolecarboxylic acid + proton  (cytosol)
   Genes: WP_002355939.1

2. alcophosphamide:NAD+ oxidoreductase
   Aldophosphamide + proton + Nicotinamide adenine dinucleotide - reduced ⇌ Alcophosphamide + Nicotinamide adenine dinucleotide  (cytosol)
   Genes: WP_002359028.1 or HMPREF1335_RS10070 or HMPREF1335_RS10435 or HMPREF1335_RS07195 or WP_002382342.1

3. 2-carboxybenzaldehyde dehydrogenase
   Water + Nicotinamide adenine dinucleotide + o-Formylbenzoic acid ⇌ 2 proton + Nicotinamide adenine dinucleotide - reduced + Phthalate  (cytosol)
   Genes: HMPREF1335_RS11650 or WP_002382160.1

4. 3-Carboxy-2-hydroxymuconate semialdehyde decarboxylase
   2-Hydroxymuconate semialdehyde + Carbon dioxide ⇌ 3-Carboxy-2-hydroxymuconate semialdehyde + proton  (cytosol)
   Genes: WP_002355939.1

5. cyclic-imide amidohydrolase (decyclicizing)
   Water + 2,5-Pyrroledione ⇌ proton + Maleamate  (cytosol)
   Genes: HMPREF1335_RS13815 or WP_002382662.1

6. Bis(4-chlorophenyl)methane carboxylase
   Bis(4-chlorophenyl)methane + Carbon dioxide ⇌ Bis(4-chlorophenyl)acetate + proton  (cytosol)
   Genes: WP_002355939.1

7. cis-3-Chloro-2-propene-1-ol:NAD+ oxidoreductase
   cis-3-Chloro-2-propene-1-ol + Nicotinamide adenine dinucleotide ⇌ cis-3-Chloroallyl aldehyde + proton + Nicotinamide adenine dinucleotide - reduced  (cytosol)
   Genes: HMPREF1335_RS10070 or WP_002359028.1 or HMPREF1335_RS10435 or HMPREF1335_RS07195 or WP_002382342.1

8. Cyromazine hydrolase
   Cyclopropylmelamine + Water + proton ⇌ N-Cyclopropylammeline + Ammonium  (cytosol)
   Genes: HMPREF1335_RS09285

9. N-Cyclopropylammeline Hydrolase
   N-Cyclopropylammeline + Water + proton ⇌ N-Cyclopropylammelide + Ammonium  (cytosol)
   Genes: HMPREF1335_RS09285

10. N-Cyclopropylammelide Hydrolase
   N-Cyclopropylammelide + Water + proton ⇌ Cyanuric acid + Cyclopropylamine  (cytosol)
   Genes: HMPREF1335_RS09285

11. Cephalosporin-C acetylhdrolase
   Cephalosporin C + Water ⇌ Acetate + Deacetylcephalosporin C + proton  (cytosol)
   Genes: WP_002383919.1

12. Dichloromethane chloride-lyase (chloride-hydrolysing)
   Dichloromethane + Water ⇌ 2 Hydrochloric Acid + formaldehyde  (cytosol)
   Genes: HMPREF1335_RS05665 or WP_002382554.1

13. formaldehyde:NAD+ oxidoreductase (mycothiol-formylating)
   formaldehyde + Mycothiol + Nicotinamide adenine dinucleotide ⇌ proton + Nicotinamide adenine dinucleotide - reduced + S-Formylmycothiol  (cytosol)
   Genes: HMPREF1335_RS11650 or WP_002382160.1

14. 5-deoxy-5-fluorocytidine aminohydrolase
   5-Deoxy-5-fluorocytidine + Water + proton ⇌ 5-Deoxy-5-fluorouridine + Ammonium  (cytosol)
   Genes: HMPREF1335_RS10840

15. N-Formimino-L-aspartate hydroxylase
   N-Formimino-L-aspartate ⇌ Water + Imidazolone acetate  (cytosol)
   Genes: HMPREF1335_RS16105 or HMPREF1335_RS11110 or HMPREF1335_RS15070

16. N-Formimino-L-aspartate iminohydrolase
   Water + N-Formimino-L-aspartate ⇌ N-Formyl-L-aspartate + Ammonium  (cytosol)
   Genes: HMPREF1335_RS16045

17. 5-fluorouridine monophosphate:diphosphate phospho-alpha-D-ribosyl-transferase
   5-Fluorouracil + proton + 5-Phospho-alpha-D-ribose 1-diphosphate ⇌ 5-Fluorouridine monophosphate + Diphosphate  (cytosol)
   Genes: HMPREF1335_RS07890 or WP_002382407.1

18. 2-Hydroxy-cyclohexan-1-one amidohydrolase
   epsilon-Caprolactam + Water ⇌ 6-Aminohexanoate  (cytosol)
   Genes: HMPREF1335_RS16105 or HMPREF1335_RS11110 or HMPREF1335_RS15070

19. 2-Hydroxyisophthalate Decarboxylase
   proton + 2-Hydroxy-1,3-benzenedicarboxylic acid ⇌ Carbon dioxide + Salicylic acid, o-Hydroxybenzoic acid  (cytosol)
   Genes: WP_002355939.1

20. Trichloroethanol:NAD+ Oxidoreductase, EC 1.1.1.1
   Chloral Hydrate + proton + Nicotinamide adenine dinucleotide - reduced → Trichloroethanol + Water + Nicotinamide adenine dinucleotide  (cytosol)
   Genes: HMPREF1335_RS10435 or HMPREF1335_RS10070 or WP_002359028.1 or WP_002382342.1 or HMPREF1335_RS07195

21. 4-Hydroxymethylsalicylaldehyde: NAD+ Oxidoreductase
   2-Hydroxy-4-hydroxymethyl-benzaldehyde + Water + Nicotinamide adenine dinucleotide ⇌ 4-Hydroxymethylsalicylate + 2 proton + Nicotinamide adenine dinucleotide - reduced  (cytosol)
   Genes: HMPREF1335_RS11650 or WP_002382160.1

22. 1-Hydroxy-2-naphthaldehyde: NAD+ Oxidoreductase
   1-Hydroxy-2-naphthaldehyde + Water + Nicotinamide adenine dinucleotide ⇌ 1-Hydroxy-2-naphthoate + 2 proton + Nicotinamide adenine dinucleotide - reduced  (cytosol)
   Genes: WP_002382160.1 or HMPREF1335_RS11650

23. 4-hydroxy-5-phenyltetrahydro-1,3-oxazin-2-one:NAD+ oxidoreductase
   4-Hydroxy-5-phenyltetrahydro-1,3-oxazin-2-one + Nicotinamide adenine dinucleotide ⇌ 5-Phenyl-1,3-oxazinane-2,4-dione + proton + Nicotinamide adenine dinucleotide - reduced  (cytosol)
   Genes: HMPREF1335_RS07195 or WP_002382342.1 or HMPREF1335_RS10435 or HMPREF1335_RS10070 or WP_002359028.1

24. ATP:5-methyldeoxycytidine-5-phosphate phosphotransferase
   ATP + Deoxy-5-methylcytidylate ⇌ 5-Methyldeoxycytidine diphosphate + ADP  (cytosol)
   Genes: WP_002356761.1

25. 3-Methylsalicylaldehyde: NAD+ Oxidoreductase
   Water + 2-Hydroxy-3-methylbenzaldehyde + Nicotinamide adenine dinucleotide ⇌ 3-Methylsalicylate + 2 proton + Nicotinamide adenine dinucleotide - reduced  (cytosol)
   Genes: WP_002382160.1 or HMPREF1335_RS11650

26. 1-Naphthaldehyde: NAD+ Oxidoreductase
   1-Naphthaldehyde + Water + Nicotinamide adenine dinucleotide ⇌ alpha-Naphthoic acid + 2 proton + Nicotinamide adenine dinucleotide - reduced  (cytosol)
   Genes: WP_002382160.1 or HMPREF1335_RS11650

27. 2-Naphthaldehyde: NAD+ Oxidoreductase
   2-Naphthaldehyde + Water + Nicotinamide adenine dinucleotide ⇌ beta-Naphthoic acid + 2 proton + Nicotinamide adenine dinucleotide - reduced  (cytosol)
   Genes: WP_002382160.1 or HMPREF1335_RS11650

28. 2-phenyl-1,3-propanediol monocarbamate:NAD+ oxidoreductase
   2-Phenyl-1,3-propanediol monocarbamate + Nicotinamide adenine dinucleotide ⇌ 3-Carbamoyl-2-phenylpropionaldehyde + proton + Nicotinamide adenine dinucleotide - reduced  (cytosol)
   Genes: WP_002382342.1 or HMPREF1335_RS07195 or WP_002359028.1 or HMPREF1335_RS10070 or HMPREF1335_RS10435

29. ATP:streptomycin 6-phosphotransferase
   ATP + Streptomycin ⇌ ADP + Streptomycin 6-phosphate  (cytosol)
   Genes: WP_002355594.1 or HMPREF1335_RS19320

30. trans-3-Chloro-2-propene-1-ol:NAD+ oxidoreductase
   Nicotinamide adenine dinucleotide + trans-3-Chloro-2-propene-1-ol ⇌ proton + Nicotinamide adenine dinucleotide - reduced + trans-3-Chloroallyl aldehyde  (cytosol)
   Genes: HMPREF1335_RS07195 or WP_002382342.1 or HMPREF1335_RS10435 or HMPREF1335_RS10070 or WP_002359028.1

31. 6-thioinosine 5-monophosphate:NAD+ oxidoreductase
   6-Thioinosine 5-monophosphate + Water + Nicotinamide adenine dinucleotide ⇌ 6-Thioxanthine 5-monophosphate + proton + Nicotinamide adenine dinucleotide - reduced  (cytosol)
   Genes: WP_002355966.1

32. ATP:viomycin O-phosphotransferase
   ATP + Viomycin ⇌ ADP + proton + O-Phosphoviomycin  (cytosol)
   Genes: WP_002383476.1 or WP_002383001.1 or WP_002356498.1 or HMPREF1335_RS09110

Genes: WP_002355939.1, WP_002359028.1, HMPREF1335_RS10070, HMPREF1335_RS10435, HMPREF1335_RS07195, WP_002382342.1, HMPREF1335_RS11650, WP_002382160.1, HMPREF1335_RS13815, WP_002382662.1, HMPREF1335_RS09285, WP_002383919.1, HMPREF1335_RS05665, WP_002382554.1, HMPREF1335_RS10840, HMPREF1335_RS16105, HMPREF1335_RS11110, HMPREF1335_RS15070, HMPREF1335_RS16045, HMPREF1335_RS07890, WP_002382407.1, WP_002356761.1, WP_002355594.1, HMPREF1335_RS19320, WP_002355966.1, WP_002383476.1, WP_002383001.1, WP_002356498.1, HMPREF1335_RS09110